Lysine biosynthesis in an organism or community that the file does not name
Subsystem of Peptoniphilus_1 (cgj-tang/MAMBO_MCMC_run), a genome-scale metabolic model of an organism or community that the file does not name. It holds 3 reactions and 2 genes.
The model file names no subsystems; reactions are grouped by the subsystem or pathway that their identifiers have in BiGG, VMH, KEGG or MetaCyc, so a group may be only a fragment of its pathway.

1. UDP-N-acetylmuramoyl-L-alanyl-D-glutamate:meso-2,6-, EC 6.3.2.13
   ATP + meso-2,6-Diaminopimelate + UDP-N-acetylmuramoyl-L-alanyl-D-glutamate => ADP + Phosphate + H+ + UDP-N-acetylmuramoyl-L-alanyl-D-gamma-glutamyl-meso-2-6-diaminopimelate  (cytosol_0)
   Genes: kb|g.2614.peg.981

2. UDP-N-acetylmuramoyl-L-alanyl-D-glutamyl-meso-2,6-, EC 6.3.2.10, 6.3.2.15
   ATP + Ala-Ala + UDP-N-acetylmuramoyl-L-alanyl-D-gamma-glutamyl-meso-2-6-diaminopimelate => ADP + Phosphate + H+ + UDP-N-acetylmuramoyl-L-alanyl-D-glutamyl-6-carboxy-L-lysyl-D-alanyl- D-alanine  (cytosol_0)
   Genes: kb|g.2614.peg.1344

3. rxn03012, EC 3.5.99.-
   L-2-Amino-6-oxopimelate => H2O + H+ + tetrahydrodipicolinate  (cytosol_0)
   Genes: unknown gene